Dnig (TANG-Wentao/SRP_MetabolicModel): Transport
Organism: an organism or community that the file does not name
10 reactions and 8 genes.
The model file names no subsystems; reactions are grouped by the subsystem or pathway that their identifiers have in BiGG, VMH, KEGG or MetaCyc, so a group may be only a fragment of its pathway.

reaction | equation | compartment | EC | gene rule | PMID
phosphate-transporting ATPase | Phosphate [extracellular space] + ATP [cytosol] + H2O [cytosol] -> H+ [cytosol] + 2 Phosphate [cytosol] + ADP [cytosol] | several | 3.6.3.27, 7.3.2.1 | DESCA_RS01955 | -
phosphate transport in/out via three Na+ symporter | 3 Na+ [extracellular space] + Phosphate [extracellular space] -> Phosphate [cytosol] + 3 Na+ [cytosol] | several | 2.A.58.-.- | - | -
ethanol transport out via proton antiport | H+ [extracellular space] + Ethanol [cytosol] -> H+ [cytosol] + Ethanol [extracellular space] | several | - | - | -
formate transport in via proton symport | H+ [cytosol] + Formate [cytosol] -> H+ [extracellular space] + Formate [extracellular space] | several | - | - | -
sulfate transport in via proton symport | H+ [extracellular space] + Sulfate [extracellular space] <-> Sulfate [cytosol] + H+ [cytosol] | several | 2.A.53.-.- | DESCA_RS06145 | -
AMP,sulfite:(acceptor) oxidoreductase | Menaquinol 8 [cytosol] + APS [cytosol] -> Menaquinone 8 [cytosol] + 2 H+ [extracellular space] + AMP [cytosol] + Sulfite [cytosol] | several | 1.8.99.2 | DESCA_RS12160 and DESCA_RS12165 | -
Ech Hydrogenase | 2 Reducedferredoxin [cytosol] + 3 H+ [cytosol] <-> H2 [cytosol] + 2 Oxidizedferredoxin [cytosol] + H+ [extracellular space] | several | - | DESCA_RS05840 and DESCA_RS05875 and DESCA_RS05850 | -
hydrogen transport | H2 [cytosol] <-> H2 [extracellular space] | several | - | - | -
(R,R)-butanediol transport | BDOH [cytosol] -> BDOH [extracellular space] | several | - | - | -
RXN-11923 | 2 Menaquinol 8 [cytosol] + 2 H+ [cytosol] + DsrC-persulfides [cytosol] -> 2 Menaquinone 8 [cytosol] + H2S [cytosol] + DsrC-disulfide-form [cytosol] + 2 H+ [extracellular space] | several | - | DESCA_RS13700 | -